Amino acid metabolism: Valine, Leucine and Isoleucine biosynthesis in an organism or community that the file does not name
Subsystem of SyringaeB728a (uditakankananonononono/mega27-02-virtual-cell), a genome-scale metabolic model of an organism or community that the file does not name. It holds 3 reactions and 1 gene.
The model file names no subsystems; reactions are grouped by the subsystem or pathway that their identifiers have in BiGG, VMH, KEGG or MetaCyc, so a group may be only a fragment of its pathway.

1. Acetolactate synthase (step 2) (ACLSb)
   2-(alpha-Hydroxyethyl)thiamine diphosphate + Pyruvate -> (S)-2-Acetolactate + Thiamine diphosphate  (cytosol)
   Genes: Psyr_1625

2. Ketol-acid reductoisomerase (KARI_1)
   (S)-2-Aceto-2-hydroxybutanoate -> (R)-3-Hydroxy-3-methyl-2-oxopentanoate  (cytosol)

3. Ketol-acid reductoisomerase, (R)-2,3-Dihydroxy-3-methylpentanoate forming (KARI_23dhmp_1)
   (R)-3-Hydroxy-3-methyl-2-oxopentanoate + H+ + NADPH -> (R)-2,3-Dihydroxy-3-methylpentanoate + NADP+  (cytosol)